One subsystem of Th2_Cell_SpecificModel (HelikarLab/COMO), a genome-scale metabolic model of Homo sapiens: 92 reactions and 95 genes (part 1 of 2).

- Lysophosphatidic Acid + Linoleic Coenzyme A -> CoA + Phosphatidate in the cytoplasm. 1-Acylglycerol-3-Phosphate O-Acyltransferase 1 (C18:2), no gene assigned. taken from RBC model
- Cytidine-5'-Triphosphate + H+ + Phosphatidate -> Cytidine-5'-Diphosphate-Diacylglycerol + Diphosphate in the cytoplasm. Phosphatidate Cytidylyltransferase (EC 2.7.7.41), encoded by CDS1 or CDS2. ER membrane - but on cytosolic surface NJ
- Cytidine-5'-Diphosphate-Diacylglycerol + Myo-Inositol <-> Cytidine 5'-Monophosphate + H+ + 1-Phosphatidyl-1D-Myo-Inositol in the cytoplasm. Phosphatidylinositol Synthase (Homo Sapiens) (EC 2.7.8.11), encoded by CDIPT. NJ - reversibility of enzyme found in lit by NCD
- H2O + 1-Phosphatidyl-1D-Myo-Inositol -> R Total 2 Position + H+ + 1-Arachidonoylglycerophosphoinositol in the cytoplasm. Formation of 1-Arachidonoylglycerophosphoinositol by Phospholipase A2 (EC 3.1.1.4), encoded by PLA2G6 or PLA2G2A or PLA2G3 or PLA2G4A or PLA2G12A or PLA2G5 or PLA2G2F or PLA2G4B or PLA2G4E. Phosphatidylinositol hydrolysis by phospholipase A2 and C activities in human peripheral blood neutrophils.
- H2O + 1-Phosphatidyl-1D-Myo-Inositol -> R Total 2 Position + H+ + 1-Palmitoylglycerophosphoinositol in the cytoplasm. Formation of 1-Palmitoylglycerophosphoinositol by Phospholipase A2 (EC 3.1.1.4), encoded by PLA2G6 or PLA2G2A or PLA2G3 or PLA2G4A or PLA2G12A or PLA2G5 or PLA2G2F or PLA2G4B or PLA2G4E. Phosphatidylinositol hydrolysis by phospholipase A2 and C activities in human peripheral blood neutrophils.
- ATP + 1-Phosphatidyl-1D-Myo-Inositol -> ADP + H+ + 1-Phosphatidyl-1D-Myo-Inositol 4-Phosphate in the cytoplasm. Phosphatidylinositol 4-Kinase (EC 2.7.1.67), encoded by PI4KB or PI4K2A or PI4KA.
- ATP + 1-Phosphatidyl-1D-Myo-Inositol 4-Phosphate -> ADP + H+ + Phosphatidylinositol 4,5-Bisphosphate in the cytoplasm. Phosphatidylinositol 4-Phosphate 5-Kinase (EC 2.7.1.68), encoded by PIKFYVE or PIP4K2B or PIP4K2C or PIP5K1A or PIP5K1C or PIP5K1B or PIP4K2A. Notice that contrary to some standards in texts, KEGG, etc, the Rtotal group accounts for the whole fatty acyl CoA (so the CHO only accounts for the core backbone), manner in which Rtotal was produced accounts for O and H balances. Formation of the Rtotal group (rxn flux)accounted for mass balance for CoA NJ changed EC from 2.7.1.149 (pail5p) to 2.7.1.68 (pail4p) - NCD
- Cytidine-5'-Diphosphate-Diacylglycerol + Glycerol 3-Phosphate -> Cytidine 5'-Monophosphate + H+ + Phosphatidyl Glycerol Phosphate in the cytoplasm. Phosphatidyl-CMP: Glycerophosphate Phosphatidyltransferase (EC 2.7.8.11), encoded by PGS1.
- H2O + Phosphatidyl Glycerol Phosphate -> Phosphatidylglycerol + Orthophosphate in the cytoplasm. Phosphatidylglycerol Phosphate Phosphatase (Homo Sapiens) (EC 3.1.3.27), encoded by PTPMT1.
- Cytidine-5'-Triphosphate + H+ + Phosphatidate -> Cytidine-5'-Diphosphate-Diacylglycerol + Diphosphate in the mitochondrion. Phosphatidate Cytidylyltransferase (EC 2.7.7.41), encoded by CDS1 or CDS2. inner mitochondrial membrane NJ
- ATP + Diglyceride -> ADP + H+ + Phosphatidate in the cytoplasm. Diacylglycerol Phosphate Kinase (Homo Sapiens) (EC 2.7.1.107), encoded by DGKI or DGKB or DGKZ or DGKH or DGKG or DGKD or DGKA or DGKE or DGKQ.
- ATP + Ethanolamine -> ADP + Ethanolamine Phosphate + H+ in the cytoplasm. Ethanolamine Kinase (EC 2.7.1.82), encoded by CHKA or ETNK1 or ETNK2 or CHKB.
- Cytidine-5'-Triphosphate + Ethanolamine Phosphate + H+ -> Cytidine-5'-Diphosphate-Ethanolamine + Diphosphate in the cytoplasm. Phosphoethanolamine Cytidyltransferase (EC 2.7.7.14), encoded by PCYT2.
- Cytidine-5'-Diphosphate-Ethanolamine + Diglyceride -> Cytidine 5'-Monophosphate + H+ + Phosphatidylethanolamine in the cytoplasm. Ethanolamine Phosphotransferase (EC 2.7.8.1), encoded by CEPT1.
- H2O + Phosphatidylethanolamine -> R Total 2 Position + H+ + 1-Eicosatrienoylglycerophosphoethanolamine (Delta 11, 14, 17), Lpe (20:3) in the cytoplasm. Formation of 1-Eicosatrienoylglycerophosphoethanolamine (Delta 11, 14, 17), Lpe (20:3) by Phospholipase A2 (EC 3.1.1.4), encoded by PLA2G6 or PLA2G2A or PLA2G3 or PLA2G4A or PLA2G12A or PLA2G5 or PLA2G2F or PLA2G4B or PLA2G4E. Hydrolysis of phosphatidylethanolamine by human pancreatic phospholipase A2.
- H2O + Phosphatidylethanolamine -> R Total 2 Position + H+ + 1-Docosatetraenoyglycerophosphoethanolamine (22:4, Delta 7, 10, 13, 16) in the cytoplasm. Formation of 1-Docosatetraenoyglycerophosphoethanolamine (22:4, Delta 7, 10, 13, 16) by Phospholipase A2 (EC 3.1.1.4), encoded by PLA2G6 or PLA2G2A or PLA2G3 or PLA2G4A or PLA2G12A or PLA2G5 or PLA2G2F or PLA2G4B or PLA2G4E. Hydrolysis of phosphatidylethanolamine by human pancreatic phospholipase A2.
- H2O + Phosphatidylethanolamine -> R Total 2 Position + H+ + 1-Docosahexenoylglyceroethanolamine (Delta 4, 7, 10, 13, 16, 19), Lpe (22:6) in the cytoplasm. Formation of 1-Docosahexenoylglyceroethanolamine (Delta 4, 7, 10, 13, 16, 19), Lpe (22:6) by Phospholipase A2 (EC 3.1.1.4), encoded by PLA2G6 or PLA2G2A or PLA2G3 or PLA2G4A or PLA2G12A or PLA2G5 or PLA2G2F or PLA2G4B or PLA2G4E. Hydrolysis of phosphatidylethanolamine by human pancreatic phospholipase A2.
- H2O + Phosphatidylethanolamine -> R Total 2 Position + H+ + 2-Linoleoylglycerophosphoethanolamine in the cytoplasm. Formation of 2-Linoleoylglycerophosphoethanolamine by Phospholipase A2 (EC 3.1.1.4), encoded by PLA2G6 or PLA2G2A or PLA2G3 or PLA2G4A or PLA2G12A or PLA2G5 or PLA2G2F or PLA2G4B or PLA2G4E. Hydrolysis of phosphatidylethanolamine by human pancreatic phospholipase A2.
- H2O + Phosphatidylethanolamine -> R Total 2 Position + H+ + 1-Arachidonoyl-Sn-Glycero-3-Phosphoethanolamine in the cytoplasm. Formation of 1-Arachidonoyl-Sn-Glycero-3-Phosphoethanolamine by Phospholipase A2 (EC 3.1.1.4), encoded by PLA2G6 or PLA2G2A or PLA2G3 or PLA2G4A or PLA2G12A or PLA2G5 or PLA2G2F or PLA2G4B or PLA2G4E. Hydrolysis of phosphatidylethanolamine by human pancreatic phospholipase A2.
- H2O + Phosphatidylethanolamine -> R Total 2 Position + H+ + 1-Didecanoylglycerophosphoethanolamine (C12:0 Pe) in the cytoplasm. Formation of 1-Didecanoylglycerophosphoethanolamine (C12:0 Pe) by Phospholipase A2 (EC 3.1.1.4), encoded by PLA2G6 or PLA2G2A or PLA2G3 or PLA2G4A or PLA2G12A or PLA2G5 or PLA2G2F or PLA2G4B or PLA2G4E. Hydrolysis of phosphatidylethanolamine by human pancreatic phospholipase A2.
- H2O + Phosphatidylethanolamine -> R Total 2 Position + H+ + 1-Tridecanoylglycerophosphoethanolamine (C13:0 Pe) in the cytoplasm. Formation of 1-Tridecanoylglycerophosphoethanolamine (C13:0 Pe) by Phospholipase A2 (EC 3.1.1.4), encoded by PLA2G6 or PLA2G2A or PLA2G3 or PLA2G4A or PLA2G12A or PLA2G5 or PLA2G2F or PLA2G4B or PLA2G4E. Hydrolysis of phosphatidylethanolamine by human pancreatic phospholipase A2.
- H2O + Phosphatidylethanolamine -> R Total 2 Position + H+ + 1-Myristoylglycerophosphoethanolamine (C14:0 Pe) in the cytoplasm. Formation of 1-Myristoylglycerophosphoethanolamine (C14:0 Pe) by Phospholipase A2 (EC 3.1.1.4), encoded by PLA2G6 or PLA2G2A or PLA2G3 or PLA2G4A or PLA2G12A or PLA2G5 or PLA2G2F or PLA2G4B or PLA2G4E. Hydrolysis of phosphatidylethanolamine by human pancreatic phospholipase A2.
- H2O + Phosphatidylethanolamine -> R Total 2 Position + H+ + 1-Pentadecanoylglycerophosphoethanolamine (C15:0 Pe) in the cytoplasm. Formation of 1-Pentadecanoylglycerophosphoethanolamine (C15:0 Pe) by Phospholipase A2 (EC 3.1.1.4), encoded by PLA2G6 or PLA2G2A or PLA2G3 or PLA2G4A or PLA2G12A or PLA2G5 or PLA2G2F or PLA2G4B or PLA2G4E. Hydrolysis of phosphatidylethanolamine by human pancreatic phospholipase A2.
- H2O + Phosphatidylethanolamine -> R Total 2 Position + H+ + 1-Hexadecenoylglycerophosphoethanolamine (C16:1 Pe, Delta 9) in the cytoplasm. Formation of 1-Hexadecenoylglycerophosphoethanolamine (C16:1 Pe, Delta 9) by Phospholipase A2 (EC 3.1.1.4), encoded by PLA2G6 or PLA2G2A or PLA2G3 or PLA2G4A or PLA2G12A or PLA2G5 or PLA2G2F or PLA2G4B or PLA2G4E. Hydrolysis of phosphatidylethanolamine by human pancreatic phospholipase A2.
- H2O + Phosphatidylethanolamine -> R Total 2 Position + H+ + 1-Heptadecanoylglycerophosphoethanolamine (C17:0 Pe) in the cytoplasm. Formation of 1-Heptadecanoylglycerophosphoethanolamine (C17:0 Pe) by Phospholipase A2 (EC 3.1.1.4), encoded by PLA2G6 or PLA2G2A or PLA2G3 or PLA2G4A or PLA2G12A or PLA2G5 or PLA2G2F or PLA2G4B or PLA2G4E. Hydrolysis of phosphatidylethanolamine by human pancreatic phospholipase A2.
- H2O + Phosphatidylethanolamine -> R Total 2 Position + H+ + 1-Dihomo-Linolenoylglycerophosphoethanolamine (20:3, Delta 8, 11, 14) in the cytoplasm. Formation of 1-Dihomo-Linolenoylglycerophosphoethanolamine (20:3, Delta 8, 11, 14) by Phospholipase A2 (EC 3.1.1.4), encoded by PLA2G6 or PLA2G2A or PLA2G3 or PLA2G4A or PLA2G12A or PLA2G5 or PLA2G2F or PLA2G4B or PLA2G4E. Hydrolysis of phosphatidylethanolamine by human pancreatic phospholipase A2.
- H2O + Phosphatidylethanolamine -> R Total 2 Position + H+ + 1-Linoleoylglycerophosphoethanolamine (Delta 9,12) in the cytoplasm. Formation of 1-Linoleoylglycerophosphoethanolamine (Delta 9, 12) by Phospholipase A2 (EC 3.1.1.4), encoded by PLA2G6 or PLA2G2A or PLA2G3 or PLA2G4A or PLA2G12A or PLA2G5 or PLA2G2F or PLA2G4B or PLA2G4E. Hydrolysis of phosphatidylethanolamine by human pancreatic phospholipase A2.
- H2O + Phosphatidylethanolamine -> R Total 2 Position + H+ + 1-Oleoylglycerophosphoethanolamine (Delta 9) in the cytoplasm. Formation of 1-Oleoylglycerophosphoethanolamine (Delta 9) by Phospholipase A2 (EC 3.1.1.4), encoded by PLA2G6 or PLA2G2A or PLA2G3 or PLA2G4A or PLA2G12A or PLA2G5 or PLA2G2F or PLA2G4B or PLA2G4E. Hydrolysis of phosphatidylethanolamine by human pancreatic phospholipase A2.
- H2O + Phosphatidylethanolamine -> R Total 2 Position + H+ + 1-Palmitoylglycerophosphoethanolamine in the cytoplasm. Formation of 1-Palmitoylglycerophosphoethanolamine by Phospholipase A2 (EC 3.1.1.4), encoded by PLA2G6 or PLA2G2A or PLA2G3 or PLA2G4A or PLA2G12A or PLA2G5 or PLA2G2F or PLA2G4B or PLA2G4E. Lysophopshatidyl-choline (LPC) is derived from polar surface phosphatidylcholine (PC) of lipoproteins or from cell membrane-derived PC as a result of phospholipase A2 (PLA2) [8,9]. There is also a phospholipase A1 (PLA1), which is able to cleave the sn-1 ester bond [10]. Appreciable amounts of LPC are either formed in plasma by endothelial lipase [10] or by lecithin-cholesterol acyltransferase (LCAT) secreted from the liver to catalyse the transfer of fatty acids, preferentially linoleate which is in sn-2 position of phosphatidylcholine, to free cholesterol in plasma for the formation of chole
- S-Adenosyl-L-Methionine + Ethanolamine Phosphate <-> N-Methylethanolaminium Phosphate + S-Adenosyl-L-Homocysteine + H+ in the cytoplasm. S-Adenosyl-L-Methionine:Ethanolamine-Phosphate N-Methyltransferase (EC 2.1.1.103), no gene assigned.
- Ethanolamine Phosphate + Hexadecanal -> (2S,3R)-2-Azaniumyl-3-Hydroxyoctadecyl Phosphate in the cytoplasm. Sphinganine-1-Phosphate Pamlmitaldehyde-Lyase Sphingolipid Metabolism (EC 4.1.2.27), encoded by SGPL1.
- ATP + Glycerol -> ADP + Glycerol 3-Phosphate + H+ in the cytoplasm. Glycerol Kinase (EC 2.7.1.30), encoded by GK or GK2 or GK3.
- FAD + Glycerol 3-Phosphate -> Dihydroxyacetone Phosphate + FADH2 in the cytoplasm. Sn-Glycerol-3-Phosphate: (Acceptor) 2-Oxidoreductase (EC 1.1.5.3), encoded by GPD2.
- ATP + Glycerol -> ADP + Glycerol 3-Phosphate + H+ in the mitochondrion. Glycerol Kinase (EC 2.7.1.30), encoded by GK or GK2 or GK3.
- Glycerol 3-Phosphate + NAD+ -> Dihydroxyacetone Phosphate + H+ + NADH in the mitochondrion. Mitochondrial Glycerol-3-Phosphate-Dehydrogenase, no gene assigned. present in muscle. Glyceraldegyde-3-phosphate dehydrogenase in mitochondrial detected in skeletal muscle.
- Ethanolamine -> Acetaldehyde + Ammonium in the cytoplasm. Ethanolamine Ammonia-Lyase (Acetaldehyde-Forming) (EC 4.3.1.7), no gene assigned.
- 3 S-Adenosyl-L-Methionine + Phosphatidylethanolamine -> 3 S-Adenosyl-L-Homocysteine + 3 H+ + Phosphatidylcholine in the endoplasmic_reticulum. Phosphatidylethanolamine N-Methyltransferase (EC 2.1.1.17), encoded by PEMT. for human Catalyzes three sequential methylation of phosphatidylethanolamine (PE) by AdoMet, thus producing phosphatidylcholine (PC). [Swiss-Prot] NJ
- H2O + Phosphatidyl Glycerol Phosphate -> Phosphatidylglycerol + Orthophosphate in the mitochondrion. Transport of Phosphatidyl Glycerol Phosphate, Mitochondrial (EC 3.2.1.18), no gene assigned. taken from adipocyte model
- H+ + Phosphatidylserine -> CO2 + Phosphatidylethanolamine in the mitochondrion. Phosphatidylserine Decarboxylase (EC 4.1.1.65), encoded by PISD. modified from TV version for hs NJ
- Glycerol + NADP+ -> D-Glyceraldehyde + H+ + NADPH in the cytoplasm. Glycerol:NADP+ Oxidoreductase (EC 1.1.1.72), encoded by AKR1B1 or AKR1A1.
- Cytidine-5'-Diphosphatecholine + Diglyceride -> Cytidine 5'-Monophosphate + H+ + Phosphatidylcholine in the cytoplasm. Choline Phosphotransferase (EC 2.7.8.11), encoded by CEPT1 or CHPT1.
- H2O + Phosphatidylcholine -> R Total 2 Position + H+ + 2-Linoleoylglycerophosphocholine in the cytoplasm. Formation of 2-Linoleoylglycerophosphocholine by Phospholipase A2 (EC 3.1.1.4), encoded by PLA2G6 or PLA2G2A or PLA2G3 or PLA2G4A or PLA2G12A or PLA2G5 or PLA2G2F or PLA2G4B or PLA2G4E. Lysophopshatidyl-choline (LPC) is derived from polar surface phosphatidylcholine (PC) of lipoproteins or from cell membrane-derived PC as a result of phospholipase A2 (PLA2) [8,9]. There is also a phospholipase A1 (PLA1), which is able to cleave the sn-1 ester bond [10]. Appreciable amounts of LPC are either formed in plasma by endothelial lipase [10] or by lecithin-cholesterol acyltransferase (LCAT) secreted from the liver to catalyse the transfer of fatty acids, preferentially linoleate which is in sn-2 position of phosphatidylcholine, to free cholesterol in plasma for the formation of chole
- H2O + Phosphatidylcholine -> R Total 2 Position + H+ + 2-Oleoylglycerophosphocholine in the cytoplasm. Formation of 2-Oleoylglycerophosphocholine by Phospholipase A2 (EC 3.1.1.4), encoded by PLA2G6 or PLA2G2A or PLA2G3 or PLA2G4A or PLA2G12A or PLA2G5 or PLA2G2F or PLA2G4B or PLA2G4E. Lysophopshatidyl-choline (LPC) is derived from polar surface phosphatidylcholine (PC) of lipoproteins or from cell membrane-derived PC as a result of phospholipase A2 (PLA2) [8,9]. There is also a phospholipase A1 (PLA1), which is able to cleave the sn-1 ester bond [10]. Appreciable amounts of LPC are either formed in plasma by endothelial lipase [10] or by lecithin-cholesterol acyltransferase (LCAT) secreted from the liver to catalyse the transfer of fatty acids, preferentially linoleate which is in sn-2 position of phosphatidylcholine, to free cholesterol in plasma for the formation of chole
- H2O + Phosphatidylcholine -> R Total 2 Position + H+ + 2-Palmitoylglycerophosphocholine in the cytoplasm. Formation of 2-Palmitoylglycerophosphocholine by Phospholipase A2 (EC 3.1.1.4), encoded by PLA2G6 or PLA2G2A or PLA2G3 or PLA2G4A or PLA2G12A or PLA2G5 or PLA2G2F or PLA2G4B or PLA2G4E. Lysophopshatidyl-choline (LPC) is derived from polar surface phosphatidylcholine (PC) of lipoproteins or from cell membrane-derived PC as a result of phospholipase A2 (PLA2) [8,9]. There is also a phospholipase A1 (PLA1), which is able to cleave the sn-1 ester bond [10]. Appreciable amounts of LPC are either formed in plasma by endothelial lipase [10] or by lecithin-cholesterol acyltransferase (LCAT) secreted from the liver to catalyse the transfer of fatty acids, preferentially linoleate which is in sn-2 position of phosphatidylcholine, to free cholesterol in plasma for the formation of chole
- H2O + Phosphatidylcholine -> R Total 2 Position + H+ + 2-Stearoylglycerophosphocholine in the cytoplasm. Formation of 2-Stearoylglycerophosphocholine by Phospholipase A2 (EC 3.1.1.4), encoded by PLA2G6 or PLA2G2A or PLA2G3 or PLA2G4A or PLA2G12A or PLA2G5 or PLA2G2F or PLA2G4B or PLA2G4E. Lysophopshatidyl-choline (LPC) is derived from polar surface phosphatidylcholine (PC) of lipoproteins or from cell membrane-derived PC as a result of phospholipase A2 (PLA2) [8,9]. There is also a phospholipase A1 (PLA1), which is able to cleave the sn-1 ester bond [10]. Appreciable amounts of LPC are either formed in plasma by endothelial lipase [10] or by lecithin-cholesterol acyltransferase (LCAT) secreted from the liver to catalyse the transfer of fatty acids, preferentially linoleate which is in sn-2 position of phosphatidylcholine, to free cholesterol in plasma for the formation of chole
- H2O + Phosphatidylcholine -> R Total 2 Position + H+ + 1-Arachidonoyl-Glycero-3-Phosphocholine in the cytoplasm. Formation of 1-Arachidonoyl-Glycero-3-Phosphocholine by Phospholipase A2 (EC 3.1.1.4), encoded by PLA2G6 or PLA2G2A or PLA2G3 or PLA2G4A or PLA2G12A or PLA2G5 or PLA2G2F or PLA2G4B or PLA2G4E. Lysophopshatidyl-choline (LPC) is derived from polar surface phosphatidylcholine (PC) of lipoproteins or from cell membrane-derived PC as a result of phospholipase A2 (PLA2) [8,9]. There is also a phospholipase A1 (PLA1), which is able to cleave the sn-1 ester bond [10]. Appreciable amounts of LPC are either formed in plasma by endothelial lipase [10] or by lecithin-cholesterol acyltransferase (LCAT) secreted from the liver to catalyse the transfer of fatty acids, preferentially linoleate which is in sn-2 position of phosphatidylcholine, to free cholesterol in plasma for the formation of chole
- H2O + Phosphatidylcholine -> R Total 2 Position + H+ + 1-Eicosadienoylglycerophosphocholine (Delta 11,14) in the cytoplasm. Formation of 1-Eicosadienoylglycerophosphocholine (Delta 11, 14) by Phospholipase A2 (EC 3.1.1.4), encoded by PLA2G6 or PLA2G2A or PLA2G3 or PLA2G4A or PLA2G12A or PLA2G5 or PLA2G2F or PLA2G4B or PLA2G4E. Lysophopshatidyl-choline (LPC) is derived from polar surface phosphatidylcholine (PC) of lipoproteins or from cell membrane-derived PC as a result of phospholipase A2 (PLA2) [8,9]. There is also a phospholipase A1 (PLA1), which is able to cleave the sn-1 ester bond [10]. Appreciable amounts of LPC are either formed in plasma by endothelial lipase [10] or by lecithin-cholesterol acyltransferase (LCAT) secreted from the liver to catalyse the transfer of fatty acids, preferentially linoleate which is in sn-2 position of phosphatidylcholine, to free cholesterol in plasma for the formation of chole
- H2O + Phosphatidylcholine -> R Total 2 Position + H+ + 1-Eicosatrienoylglycerophosphocholine (Delta 11, 14, 17) in the cytoplasm. Formation of 1-Eicosatrienoylglycerophosphocholine (Delta 11, 14, 17) by Phospholipase A2 (EC 3.1.1.4), encoded by PLA2G6 or PLA2G2A or PLA2G3 or PLA2G4A or PLA2G12A or PLA2G5 or PLA2G2F or PLA2G4B or PLA2G4E. Lysophopshatidyl-choline (LPC) is derived from polar surface phosphatidylcholine (PC) of lipoproteins or from cell membrane-derived PC as a result of phospholipase A2 (PLA2) [8,9]. There is also a phospholipase A1 (PLA1), which is able to cleave the sn-1 ester bond [10]. Appreciable amounts of LPC are either formed in plasma by endothelial lipase [10] or by lecithin-cholesterol acyltransferase (LCAT) secreted from the liver to catalyse the transfer of fatty acids, preferentially linoleate which is in sn-2 position of phosphatidylcholine, to free cholesterol in plasma for the formation of chole
- H2O + Phosphatidylcholine -> R Total 2 Position + H+ + 1-Docosahexaenoylglycerophosphocholine in the cytoplasm. Formation of 1-Docosahexaenoylglycerophosphocholine by Phospholipase A2 (EC 3.1.1.4), encoded by PLA2G6 or PLA2G2A or PLA2G3 or PLA2G4A or PLA2G12A or PLA2G5 or PLA2G2F or PLA2G4B or PLA2G4E. Lysophopshatidyl-choline (LPC) is derived from polar surface phosphatidylcholine (PC) of lipoproteins or from cell membrane-derived PC as a result of phospholipase A2 (PLA2) [8,9]. There is also a phospholipase A1 (PLA1), which is able to cleave the sn-1 ester bond [10]. Appreciable amounts of LPC are either formed in plasma by endothelial lipase [10] or by lecithin-cholesterol acyltransferase (LCAT) secreted from the liver to catalyse the transfer of fatty acids, preferentially linoleate which is in sn-2 position of phosphatidylcholine, to free cholesterol in plasma for the formation of chole
- H2O + Phosphatidylcholine -> R Total 2 Position + H+ + 1-Heptadecanoylglycerophosphocholine in the cytoplasm. Formation of 1-Heptadecanoylglycerophosphocholine by Phospholipase A2 (EC 3.1.1.4), encoded by PLA2G6 or PLA2G2A or PLA2G3 or PLA2G4A or PLA2G12A or PLA2G5 or PLA2G2F or PLA2G4B or PLA2G4E. Lysophopshatidyl-choline (LPC) is derived from polar surface phosphatidylcholine (PC) of lipoproteins or from cell membrane-derived PC as a result of phospholipase A2 (PLA2) [8,9]. There is also a phospholipase A1 (PLA1), which is able to cleave the sn-1 ester bond [10]. Appreciable amounts of LPC are either formed in plasma by endothelial lipase [10] or by lecithin-cholesterol acyltransferase (LCAT) secreted from the liver to catalyse the transfer of fatty acids, preferentially linoleate which is in sn-2 position of phosphatidylcholine, to free cholesterol in plasma for the formation of chole
- H2O + Phosphatidylcholine -> R Total 2 Position + H+ + 1-Linoleoylglycerophosphocholine (Delta 9,12) in the cytoplasm. Formation of 1-Linoleoylglycerophosphocholine (Delta 9, 12) by Phospholipase A2 (EC 3.1.1.4), encoded by PLA2G6 or PLA2G2A or PLA2G3 or PLA2G4A or PLA2G12A or PLA2G5 or PLA2G2F or PLA2G4B or PLA2G4E. Lysophopshatidyl-choline (LPC) is derived from polar surface phosphatidylcholine (PC) of lipoproteins or from cell membrane-derived PC as a result of phospholipase A2 (PLA2) [8,9]. There is also a phospholipase A1 (PLA1), which is able to cleave the sn-1 ester bond [10]. Appreciable amounts of LPC are either formed in plasma by endothelial lipase [10] or by lecithin-cholesterol acyltransferase (LCAT) secreted from the liver to catalyse the transfer of fatty acids, preferentially linoleate which is in sn-2 position of phosphatidylcholine, to free cholesterol in plasma for the formation of chole
- H2O + Phosphatidylcholine -> R Total 2 Position + H+ + 1-Myristoylglycerophosphocholine in the cytoplasm. Formation of 1-Myristoylglycerophosphocholine by Phospholipase A2 (EC 3.1.1.4), encoded by PLA2G6 or PLA2G2A or PLA2G3 or PLA2G4A or PLA2G12A or PLA2G5 or PLA2G2F or PLA2G4B or PLA2G4E. Lysophopshatidyl-choline (LPC) is derived from polar surface phosphatidylcholine (PC) of lipoproteins or from cell membrane-derived PC as a result of phospholipase A2 (PLA2) [8,9]. There is also a phospholipase A1 (PLA1), which is able to cleave the sn-1 ester bond [10]. Appreciable amounts of LPC are either formed in plasma by endothelial lipase [10] or by lecithin-cholesterol acyltransferase (LCAT) secreted from the liver to catalyse the transfer of fatty acids, preferentially linoleate which is in sn-2 position of phosphatidylcholine, to free cholesterol in plasma for the formation of chole
- H2O + Phosphatidylcholine -> R Total 2 Position + H+ + 1-Pentadecanoylglycerophosphocholine, Sn1-Lpc (15:0) in the cytoplasm. Formation of 1-Pentadecanoylglycerophosphocholine, Sn1-Lpc (15:0) by Phospholipase A2 (EC 3.1.1.4), encoded by PLA2G6 or PLA2G2A or PLA2G3 or PLA2G4A or PLA2G12A or PLA2G5 or PLA2G2F or PLA2G4B or PLA2G4E. Lysophopshatidyl-choline (LPC) is derived from polar surface phosphatidylcholine (PC) of lipoproteins or from cell membrane-derived PC as a result of phospholipase A2 (PLA2) [8,9]. There is also a phospholipase A1 (PLA1), which is able to cleave the sn-1 ester bond [10]. Appreciable amounts of LPC are either formed in plasma by endothelial lipase [10] or by lecithin-cholesterol acyltransferase (LCAT) secreted from the liver to catalyse the transfer of fatty acids, preferentially linoleate which is in sn-2 position of phosphatidylcholine, to free cholesterol in plasma for the formation of chole

Subsystem: Glycerophospholipid metabolism